One subsystem of 47678.1147 (emmamglass/PATHGENN), a genome-scale metabolic model of Bacteroides caccae: 5 reactions and 6 genes.
The model file names no subsystems; reactions are grouped by the subsystem or pathway that their identifiers have in BiGG, VMH, KEGG or MetaCyc, so a group may be only a fragment of its pathway.
The model names genes by KEGG entries, such as bcac:CGC64_10405. These are probably homologs, not this organism's own genes.

reaction | equation | compartment | EC | gene rule | PMID
3'-Phospho-5'-Adenylyl Sulfate 3'-Phosphohydrolase | H2O + 3-phosphoadenylylsulfate → Phosphate + APS | cytosol | 3.1.3.7 | bcac:CGC64_10405 or bcac:CGC64_06495 | -
alkanesulfonate, reduced-FMN:oxygen oxidoreductase | Alkanesulfonate + O2 + FMNH2 ⇌ RCHO + H2O + FMN + Sulfite | cytosol | 1.14.14.5 | pam:PANA_1376 | -
Phosphoadenylyl-Sulfate Reductase (Thioredoxin) | 3-phosphoadenylylsulfate + trdrd ⇌ Adenosine 3-5-bisphosphate + H+ + Sulfite + trdox | cytosol | 1.8.4.8 | mif:Metin_0436 or mbar:MSBR2_0612 | -
thiosulfate:6-decylubiquinone oxidoreductase | Decylubiquinone + 2 H2S2O3 ⇌ Decylubiquinol + Tetrathionate | cytosol | 1.8.5.2 | clg:Calag_1231 | -
L-Homocysteine Hydrogen-Sulfide-Lyase (Deaminating; 2-Oxobutanoate-Forming) | H2O + Homocysteine → NH3 + H+ + 2-Oxobutyrate + H2S | cytosol | 4.4.1.2 | - | -

Subsystem: Sulfur metabolism